Nitrogen metabolism in Frankia alni (strain ACN14a)
Subsystem of Path2Models BMID000000141887, a genome-scale metabolic model of Frankia alni (strain ACN14a). It holds 15 reactions and 45 genes.
The model assigns no subsystems; reactions are grouped by the KEGG pathway of their KEGG reaction, so a group may be only a fragment of its pathway. Arrows are two-way because the pipeline did not curate directions.

1. L-Glutamate:ammonia ligase (ADP-forming), EC 6.3.1.2
   H(+) + L-glutamine zwitterion + ADP + phosphate <-> NH4(+) + ATP + L-glutamate  (intracellular)
   Genes: FRAAL0678 or FRAAL1887 or FRAAL5161 or FRAAL5163 or FRAAL5165 or FRAAL6426 or MetaCyc_GJ82_671_MONOMER or MetaCyc_GJ82_1852_MONOMER or MetaCyc_GJ82_5085_MONOMER or MetaCyc_GJ82_5087_MONOMER or MetaCyc_GJ82_5089_MONOMER or MetaCyc_GJ82_6321_MONOMER

2. L-Glutamate:NADP+ oxidoreductase (transaminating), EC 1.4.1.13
   H(+) + 2-oxoglutarate + L-glutamine zwitterion + NADPH <-> NADP(+) + 2 L-glutamate  (intracellular)
   Genes: FRAAL4964 or FRAAL4965 or FRAAL0156 or FRAAL6693 or FRAAL4488 or FRAAL4922 or FRAAL5643 or MetaCyc_GJ82_1854_MONOMER or MetaCyc_GJ82_1855_MONOMER or MetaCyc_GJ82_2333_MONOMER or MetaCyc_GJ82_4894_MONOMER or MetaCyc_GJ82_4895_MONOMER

3. L-glutamate:NAD+ oxidoreductase (transaminating), EC 1.4.1.14
   H(+) + NADH(2-) + 2-oxoglutarate + L-glutamine zwitterion <-> NAD(+) + 2 L-glutamate  (intracellular)
   Genes: FRAAL4964 or FRAAL4965 or FRAAL0156 or FRAAL6693 or FRAAL4488 or FRAAL4922 or FRAAL5643 or MetaCyc_GJ82_1854_MONOMER

4. L-glutamate:NAD+ oxidoreductase (deaminating), EC 1.4.1.2, 1.4.1.3, 1.4.1.4
   H2O + NAD(+) + L-glutamate <-> H(+) + NADH(2-) + NH4(+) + 2-oxoglutarate  (intracellular)
   Genes: FRAAL0156 or FRAAL6693 or FRAAL4964 or FRAAL4965 or MetaCyc_GJ82_151_MONOMER

5. L-Glutamate:NADP+ oxidoreductase (deaminating), EC 1.4.1.13, 1.4.1.2, 1.4.1.3, 1.4.1.4
   H2O + NADP(+) + L-glutamate <-> H(+) + NH4(+) + 2-oxoglutarate + NADPH  (intracellular)
   Genes: FRAAL6693 or FRAAL0156 or FRAAL4964 or FRAAL4965 or MetaCyc_GJ82_6589_MONOMER or MetaCyc_GJ82_1854_MONOMER or MetaCyc_GJ82_1855_MONOMER or MetaCyc_GJ82_2333_MONOMER or MetaCyc_GJ82_4894_MONOMER or MetaCyc_GJ82_4895_MONOMER

6. L-glutamate:ferredoxin oxidoreductase (transaminating), EC 1.4.7.1
   2 H(+) + 2 reduced ferredoxin + 2-oxoglutarate + L-glutamine zwitterion <-> 2 oxidized ferredoxin + 2 L-glutamate  (intracellular)
   Genes: MetaCyc_GJ82_1854_MONOMER

7. reduced ferredoxin:dinitrogen oxidoreductase (ATP-hydrolysing), EC 1.18.6.1
   8 H(+) + 8 reduced ferredoxin + 16 H2O + 16 ATP + dinitrogen <-> 2 NH4(+) + 8 oxidized ferredoxin + 16 ADP + 16 phosphate + H2  (intracellular)
   Genes: FRAAL6805 or FRAAL6811 or FRAAL6812 or FRAAL6813 or MetaCyc_GJ82_6706_MONOMER or MetaCyc_GJ82_6707_MONOMER or MetaCyc_GJ82_6708_MONOMER or MetaCyc_GJ82_6709_MONOMER or MetaCyc_GJ82_6710_MONOMER

8. Ammonia:ferredoxin oxidoreductase, EC 1.7.7.1
   7 H(+) + nitrite + 6 reduced ferredoxin <-> NH4(+) + 6 oxidized ferredoxin + 2 H2O  (intracellular)
   Genes: FRAAL1355 or FRAAL1356 or MetaCyc_GJ82_998_MONOMER or MetaCyc_GJ82_2297_MONOMER

9. NIRBD-RXN.c, EC 1.6.6.-, 1.7.1.4
   5 H(+) + 3 NADH(2-) + nitrite <-> NH4(+) + 2 H2O + 3 NAD(+)  (intracellular)
   Genes: FRAAL1355 or FRAAL1356

10. Nitrite reductase (NAD(P)H), EC 1.7.1.4
   5 H(+) + nitrite + 3 NADPH <-> NH4(+) + 2 H2O + 3 NADP(+)  (intracellular)
   Genes: FRAAL1355 or FRAAL1356 or MetaCyc_GJ82_1331_MONOMER

11. Reduced flavodoxin:dinitrogen oxidoreductase (ATP-hydrolysing), EC 1.19.6.1
   H2O + ATP + 6 a reduced flavodoxin + dinitrogen <-> 2 NH4(+) + 6 an oxidized flavodoxin + ADP + phosphate  (intracellular)
   Genes: FRAAL6811 or FRAAL6812 or FRAAL6813 or FRAAL6805

12. ammonia:ferricytochrome-c oxidoreductase, EC 1.7.2.2
   6 H(+) + nitrite + 6 ferrocytochrome c <-> NH4(+) + 2 H2O + 6 ferricytochrome c  (intracellular)
   Genes: FRAAL1355 or FRAAL1356

13. Formamide amidohydrolase, EC 3.5.1.49
   formamide + H2O <-> NH4(+) + formate  (intracellular)
   Genes: MetaCyc_GJ82_4202_MONOMER

14. Nitrile aminohydrolase, EC 3.5.5.1, 3.5.5.2, 3.5.5.5, 3.5.5.7
   2 H2O + a nitrile <-> NH4(+) + fatty acid anion  (intracellular)
   Genes: MetaCyc_GJ82_1934_MONOMER

15. carbonate hydro-lyase (carbon-dioxide-forming), EC 1.6.5.4, 4.2.1.1
   H(+) + bicarbonate <-> CO(2) + H2O  (intracellular)
   Genes: FRAAL2803 or FRAAL4724 or FRAAL4889

Genes: FRAAL4964, FRAAL4965, FRAAL0156, FRAAL6693, FRAAL4488, FRAAL4922, FRAAL5643, MetaCyc_GJ82_1854_MONOMER, MetaCyc_GJ82_1855_MONOMER, MetaCyc_GJ82_2333_MONOMER, MetaCyc_GJ82_4894_MONOMER, MetaCyc_GJ82_4895_MONOMER, MetaCyc_GJ82_151_MONOMER, MetaCyc_GJ82_6589_MONOMER, FRAAL0678, FRAAL1887, FRAAL5161, FRAAL5163, FRAAL5165, FRAAL6426, MetaCyc_GJ82_671_MONOMER, MetaCyc_GJ82_1852_MONOMER, MetaCyc_GJ82_5085_MONOMER, MetaCyc_GJ82_5087_MONOMER, MetaCyc_GJ82_5089_MONOMER, MetaCyc_GJ82_6321_MONOMER, FRAAL1355, FRAAL1356, MetaCyc_GJ82_1331_MONOMER, FRAAL6805, FRAAL6811, FRAAL6812, FRAAL6813, MetaCyc_GJ82_6706_MONOMER, MetaCyc_GJ82_6707_MONOMER, MetaCyc_GJ82_6708_MONOMER, MetaCyc_GJ82_6709_MONOMER, MetaCyc_GJ82_6710_MONOMER, FRAAL2803, FRAAL4724, FRAAL4889, MetaCyc_GJ82_998_MONOMER, MetaCyc_GJ82_2297_MONOMER, MetaCyc_GJ82_4202_MONOMER, MetaCyc_GJ82_1934_MONOMER